AGORA 1.03 Gemella haemolysans ATCC 10379: Nucleotide salvage pathway
Organism: Gemella haemolysans ATCC 10379
4 reactions and 4 genes.

- Adenine + 5-Phospho-alpha-D-ribose 1-diphosphate -> AMP + Diphosphate in the cytosol. Adenine Phosphoribosyltransferase (EC 2.4.2.7, 2.4.2.8), encoded by g.2189.peg.583.
- Guanine + 5-Phospho-alpha-D-ribose 1-diphosphate -> GMP + Diphosphate in the cytosol. Guanine Phosphoribosyltransferase (EC 2.4.2.22, 2.4.2.7, 2.4.2.8), encoded by g.2189.peg.1639.
- Hypoxanthine + 5-Phospho-alpha-D-ribose 1-diphosphate -> IMP + Diphosphate in the cytosol. Hypoxanthine Phosphoribosyltransferase (Hypoxanthine) (EC 2.4.2.8), encoded by g.2189.peg.1639.
- 5-Phospho-alpha-D-ribose 1-diphosphate + uracil -> Diphosphate + UMP in the cytosol. uracil phosphoribosyltransferase (EC 2.4.2.9), encoded by g.2189.peg.1114 and (g.2189.peg.1114 or g.2189.peg.479).

Genes: g.2189.peg.583, g.2189.peg.1639, g.2189.peg.1114, g.2189.peg.479